Riboflavin metabolism in an organism or community that the file does not name
Subsystem of SRR9220271.asm1 (Gibbons-Lab/2021_microbiome_course_data), a genome-scale metabolic model of an organism or community that the file does not name. It holds 3 reactions and 5 genes.
The model file names no subsystems; reactions are grouped by the subsystem or pathway that their identifiers have in BiGG, VMH, KEGG or MetaCyc, so a group may be only a fragment of its pathway.

1. Acid phosphatase (FMN), EC 3.1.3.102, 3.1.3.2
   FMN C17H19N4O9P + H2O → Phosphate + Riboflavin C17H20N4O6  (cytosol)
   Genes: k141_14_233 or k141_2_22 or k141_52_27
   Rhea 35587, 35588; KEGG R00548; MetaNetX MNXR95393

2. GTP cyclohydrolase II
   GTP + 3 H2O → 2 5 Diamino 6 hydroxy 4 5 phosphoribosylamino pyrimidine + Formate + 2 H+ + Diphosphate  (cytosol)
   Genes: k141_60_121
   MetaNetX MNXR100454

3. Diaminohydroxyphosphoribosylaminopyrimidine deaminase
   2 5 Diamino 6 hydroxy 4 5 phosphoribosylamino pyrimidine + H2O + H+ → 5-Amino-6-(5'-phosphoribosylamino)uracil + Ammonium  (cytosol)
   Genes: k141_60_119
   MetaNetX MNXR97430

Genes: k141_14_233, k141_2_22, k141_52_27, k141_60_119, k141_60_121